264.27 (emmamglass/PATHGENN): Folate biosynthesis
Organism: Francisella tularensis subsp. novicida
13 reactions and 10 genes.
The model file names no subsystems; reactions are grouped by the subsystem or pathway that their identifiers have in BiGG, VMH, KEGG or MetaCyc, so a group may be only a fragment of its pathway.
Identifiers like mpz:Marpi_1498 are KEGG genes, often of other species, which seem to stand in for this genome's matching genes.

1. Molybdenum Cofactor Biosynthesis Protein 1, EC 4.1.99.18
   H2O + GTP -> 8-amino-2,12,12-trihydroxy-4,4a,5a,6,9,10,11,11a,12,12a-decahydro-[1,3,2]dioxaphosphinino[4',5':5,6]pyrano[3,2-g]pteridine 2-oxide + PPi + H+  (cytosol)
   Genes: mpz:Marpi_1498

2. Gtp 8,9-Hydrolase, EC 3.5.4.16
   H2O + GTP -> Formamidopyrimidine nucleoside triphosphate + H+  (cytosol)
   Genes: fcf:FNFX1_0839 or fva:FV113G1_34140

3. Formamidopyrimidine Nucleoside Triphosphate Amidohydrolase, EC 3.5.4.16
   H2O + Formamidopyrimidine nucleoside triphosphate <-> 2,5-Diaminopyrimidine nucleoside triphosphate + Formate + H+  (cytosol)
   Genes: fcf:FNFX1_0839 or fva:FV113G1_34140

4. 2,5-Diaminopyrimidine Nucleoside Triphosphate Mutase, EC 3.5.4.16
   2,5-Diaminopyrimidine nucleoside triphosphate <-> 2,5-Diamino-6-(5'-triphosphoryl-3',4'-trihydroxy-2'-oxopentyl)- amino-4-oxopyrimidine  (cytosol)
   Genes: fcf:FNFX1_0839 or fva:FV113G1_34140

5. 2-Amino-4-Hydroxy-6-(Erythro-1,2,3-Trihydroxypropyl) Dihydropteridine Triphosphate Hydrolase, EC 3.5.4.16
   2,5-Diamino-6-(5'-triphosphoryl-3',4'-trihydroxy-2'-oxopentyl)- amino-4-oxopyrimidine -> H2O + 7,8-Dihydroneopterin 3'-triphosphate  (cytosol)
   Genes: fcf:FNFX1_0839 or fva:FV113G1_34140

6. 2-Amino-4-Hydroxy-6-(Erythro-1,2,3-Trihydroxypropyl) Dihydropteridine Triphosphate Phosphohydrolase (Alkaline Optimum), EC 3.1.3.1
   7,8-Dihydroneopterin 3'-triphosphate + 3 H2O -> Dihydroneopterin + 3 Phosphate + 2 H+  (cytosol)
   Genes: dsl:Dacsa_0724

7. Dihydroneopterin Aldolase, EC 4.1.2.25
   Dihydroneopterin <-> 6-hydroxymethyl dihydropterin + Glycolaldehyde  (cytosol)
   Genes: ftn:FTN_0820

8. 2-amino-4-hydroxy-6-hydroxymethyldihydropteridine diphosphokinase, EC 2.7.6.3
   ATP + 6-hydroxymethyl dihydropterin <-> 2-Amino-4-hydroxy-6-hydroxymethyl-7-8-dihydropteridinediphosphate + AMP + 2 H+  (cytosol)
   Genes: ftd:AS84_1721

9. (2-amino-4-hydroxy-7,8-dihydropteridin-6-yl)methyl-diphosphate:4-aminobenzoate 2-amino-4-hydroxydihydropteridine-6-methenyltransferase, EC 2.5.1.15
   ABEE + 2-Amino-4-hydroxy-6-hydroxymethyl-7-8-dihydropteridinediphosphate -> PPi + Dihydropteroate  (cytosol)
   Genes: ftd:AS84_1721

10. 7,8-dihydrofolate synthetase, EC 6.3.2.12, 6.3.2.17
   Dihydropteroate + ATP + L-Glutamate -> Dihydrofolate + ADP + Phosphate + H+  (cytosol)
   Genes: ftd:AS84_434 or cwo:Cwoe_2653

11. 2-Amino-4-hydroxy-6-hydroxymethyl-7,8-dihydropteridine:4-, EC 2.5.1.15
   ABEE + 6-hydroxymethyl dihydropterin <-> H2O + Dihydropteroate  (cytosol)
   Genes: ftd:AS84_1721

12. Aminodeoxychorismate Synthase, EC 2.6.1.85
   L-Glutamine + Chorismate <-> ADC + L-Glutamate  (cytosol)
   Genes: ftn:FTN_0822 or fna:OOM_1502

13. Aminodeoxychorismate Lyase, EC 4.1.3.38
   ADC -> ABEE + Pyruvate + H+  (cytosol)
   Genes: ftn:FTN_0822 or fna:OOM_1502